L-ornithine degradation II (Stickland reaction) in an organism or community that the file does not name
Subsystem of myb71 (jotech/gapseq), a genome-scale metabolic model of an organism or community that the file does not name. It holds 6 reactions and 7 genes.

1. glutamine racemase, EC 5.1.1.10, 5.1.1.1
   L-Glutamine ⇌ D-Glutamine  (cytosol)
   Genes: MYb71_1_1961 or MYb71_1_291 or MYb71_1_333 or MYb71_1_485 or MYb71_1_826 or MYb71_3_77

2. serine racemase, EC 5.1.1.10, 5.1.1.1
   L-Serine ⇌ D-Serine  (cytosol)
   Genes: MYb71_1_1961 or MYb71_1_291 or MYb71_1_333 or MYb71_1_485 or MYb71_1_826 or MYb71_3_77

3. ornithine racemase, EC 5.1.1.10, 5.1.1.1
   Ornithine ⇌ D-Ornithine  (cytosol)
   Genes: MYb71_1_1961 or MYb71_1_291 or MYb71_1_333 or MYb71_1_485 or MYb71_1_826 or MYb71_3_77

4. 2-Amino-3-mercaptopropionic acid racemase, EC 5.1.1.10, 5.1.1.1
   L-Cysteine ⇌ D-Cysteine  (cytosol)
   Genes: MYb71_1_1961 or MYb71_1_291 or MYb71_1_333 or MYb71_1_485 or MYb71_1_826 or MYb71_3_77

5. Carbamoyl-phosphate:L-ornithine carbamoyltransferase, EC 2.1.3.3
   Carbamoylphosphate + Ornithine → Phosphate + H+ + Citrulline  (cytosol)
   Genes: MYb71_1_330

6. amino-acid racemase, EC 5.1.1.10, 5.1.1.1
   L-Amino acid ⇌ D-Amino acid  (cytosol)
   Genes: MYb71_1_1961 or MYb71_1_291 or MYb71_1_333 or MYb71_1_485 or MYb71_1_826 or MYb71_3_77

Genes: MYb71_1_1961, MYb71_1_291, MYb71_1_333, MYb71_1_485, MYb71_1_826, MYb71_3_77, MYb71_1_330